One subsystem of Path2Models BMID000000141099, a genome-scale metabolic model of Geobacillus sp. (strain WCH70): 4 reactions and 9 genes.
The model assigns no subsystems; reactions are grouped by the KEGG pathway of their KEGG reaction, so a group may be only a fragment of its pathway. Arrows are two-way because the pipeline did not curate directions.

1. D-Ribulose-5-phosphate 3-epimerase, EC 5.1.3.1
   D-xylulose 5-phosphate(2-) <-> D-ribulose 5-phosphate(2-)  (intracellular)
   Genes: GWCH70_1069 or MetaCyc_GH2C_1153_MONOMER or MetaCyc_GH2C_2983_MONOMER

2. UTP:alpha-D-glucose-1-phosphate uridylyltransferase, EC 2.7.7.9
   H(+) + diphosphate(3-) + UDP-D-glucose(2-) <-> H(+) + UTP (3-) + alpha-D-glucose 1-phosphate(2-)  (intracellular)
   Genes: GWCH70_3268 or MetaCyc_GH2C_3382_MONOMER

3. UDP-glucose:NAD+ 6-oxidoreductase, EC 1.1.1.22
   H2O + UDP-D-glucose(2-) + 2 NAD(+) <-> 3 H(+) + 2 NADH(2-) + UDP-alpha-D-glucuronate(3-)  (intracellular)
   Genes: GWCH70_3180 or MetaCyc_GH2C_3295_MONOMER

4. 2,5-dioxopentanoate:NADP+ 5-oxidoreductase, EC 1.2.1.-, 1.2.1.26, 1.2.1.3
   H2O + NADP(+) + 2,5-dioxopentanoate <-> 2 H(+) + 2-oxoglutarate + NADPH  (intracellular)
   Genes: GWCH70_0383 or GWCH70_3145

Subsystem: Pentose and glucuronate interconversions